Metabolic pathways - Rhizobium leguminosarum bv. trifolii WSM1325 (part 5 of 10)
KEGG pathway rlg01100
Organism: Rhizobium leguminosarum bv. trifolii WSM1325 (Prokaryotes > Bacteria > Alphaproteobacteria > Rhizobium)
Projected from a reference pathway through KEGG orthologs, so not all of it need apply to this organism.

## Pimeloyl-ACP biosynthesis, BioC-BioH pathway, malonyl-ACP => pimeloyl-ACP (module M00572, partly present)
Step 7: 3-Ketopimeloyl-[acp] methyl ester <=> 3-Hydroxypimeloyl-[acp] methyl ester. 3-Ketopimeloyl-[acp] methyl ester + NADPH + H+ <=> 3-Hydroxypimeloyl-[acp] methyl ester + NADP+ (R10120, EC 1.1.1.100). Catalysed by 3-oxoacyl-[acyl-carrier protein] reductase: Rleg_0121, Rleg_0806, Rleg_1090, Rleg_1200, Rleg_3357, Rleg_3437, Rleg_3555, Rleg_3930, Rleg_5672, Rleg_5680, Rleg_5749, Rleg_6173, Rleg_6786.
Step 8: 3-Hydroxypimeloyl-[acp] methyl ester <=> Enoylpimeloyl-[acp] methyl ester. 3-Hydroxypimeloyl-[acp] methyl ester <=> Enoylpimeloyl-[acp] methyl ester + H2O (R10121, EC 4.2.1.59). Catalysed by 3-hydroxyacyl-[acyl-carrier-protein] dehydratase: Rleg_1785, Rleg_2358.
Step 9: Enoylpimeloyl-[acp] methyl ester <=> Pimeloyl-[acyl-carrier protein] methyl ester. Enoylpimeloyl-[acp] methyl ester + NADPH + H+ <=> Pimeloyl-[acyl-carrier protein] methyl ester + NADP+ (R10122, EC 1.3.1.10). Catalysed by enoyl-[acyl-carrier protein] reductase I: Rleg_0631, Rleg_4380.
Step 10: Pimeloyl-[acyl-carrier protein] methyl ester <=> Pimeloyl-[acyl-carrier protein]. Reaction R09725. No gene is listed for this step.

## Leucine degradation, leucine => acetoacetate + acetyl-CoA (module M00036, partly present)
Step 1: L-Leucine <=> 4-Methyl-2-oxopentanoate. L-Leucine + 2-Oxoglutarate <=> 4-Methyl-2-oxopentanoate + L-Glutamate (R01090, EC 2.6.1.42). Catalysed by branched-chain amino acid aminotransferase: Rleg_0951, Rleg_2742.
Step 2: 4-Methyl-2-oxopentanoate + Enzyme N6-(lipoyl)lysine => [Dihydrolipoyllysine-residue (2-methylpropanoyl)transferase] S-(3-methylbutanoyl)dihydrolipoyllysine. 4-Methyl-2-oxopentanoate + Thiamin diphosphate <=> 3-Methyl-1-hydroxybutyl-ThPP + CO2 (R07601, EC 1.2.4.4). Catalysed by 2-oxoisovalerate dehydrogenase E1 component subunit alpha: Rleg_6503; 2-oxoisovalerate dehydrogenase E1 component subunit beta: Rleg_6502. Then: 3-Methyl-1-hydroxybutyl-ThPP + Enzyme N6-(lipoyl)lysine <=> [Dihydrolipoyllysine-residue (2-methylpropanoyl)transferase] S-(3-methylbutanoyl)dihydrolipoyllysine + Thiamin diphosphate (R07602, EC 1.2.4.4). Catalysed by 2-oxoisovalerate dehydrogenase E1 component subunit alpha: Rleg_6503; 2-oxoisovalerate dehydrogenase E1 component subunit beta: Rleg_6502.
Step 3: [Dihydrolipoyllysine-residue (2-methylpropanoyl)transferase] S-(3-methylbutanoyl)dihydrolipoyllysine <=> 3-Methylbutanoyl-CoA + Enzyme N6-(dihydrolipoyl)lysine. 3-Methylbutanoyl-CoA + Enzyme N6-(dihydrolipoyl)lysine <=> CoA + [Dihydrolipoyllysine-residue (2-methylpropanoyl)transferase] S-(3-methylbutanoyl)dihydrolipoyllysine (R04097, EC 2.3.1.168). Catalysed by 2-oxoisovalerate dehydrogenase E2 component (dihydrolipoyl transacylase): Rleg_6501.
Step 4: Enzyme N6-(dihydrolipoyl)lysine <=> Enzyme N6-(lipoyl)lysine. Reaction R07618 (Rleg_1801, Rleg_3964, Rleg_6500), as in step 6 of module M00009.
Step 5: From the product of step 3: 3-Methylbutanoyl-CoA <=> 3-Methylcrotonyl-CoA. 3-Methylbutanoyl-CoA + FAD <=> 3-Methylcrotonyl-CoA + FADH2 (R04095, EC 1.3.8.4, 1.3.8.7). Catalysed by acyl-CoA dehydrogenase: Rleg_4124, Rleg_6429; isovaleryl-CoA dehydrogenase: Rleg_6510.
Step 6: 3-Methylcrotonyl-CoA <=> 3-Methylglutaconyl-CoA. ATP + 3-Methylcrotonyl-CoA + HCO3- <=> ADP + Orthophosphate + 3-Methylglutaconyl-CoA (R04138, EC 6.4.1.4). Catalysed by 3-methylcrotonyl-CoA carboxylase alpha subunit: Rleg_6512; 3-methylcrotonyl-CoA carboxylase beta subunit: Rleg_6511.
Step 7: 3-Methylglutaconyl-CoA <=> (S)-3-Hydroxy-3-methylglutaryl-CoA. Reaction R02085. No gene is listed for this step.
Step 8: (S)-3-Hydroxy-3-methylglutaryl-CoA <=> Acetoacetate. Reaction R01360. No gene is listed for this step.

## De novo pyrimidine biosynthesis, glutamine (+ PRPP) => UMP (module M00051, partly present)
Step 1: L-Glutamine <=> Carbamoyl phosphate. 2 ATP + L-Glutamine + HCO3- + H2O <=> 2 ADP + Orthophosphate + L-Glutamate + Carbamoyl phosphate (R00575, EC 6.3.5.5). Catalysed by carbamoyl-phosphate synthase large subunit: Rleg_2973; carbamoyl-phosphate synthase small subunit: Rleg_2965.
Step 2: Carbamoyl phosphate <=> N-Carbamoyl-L-aspartate. Carbamoyl phosphate + L-Aspartate <=> Orthophosphate + N-Carbamoyl-L-aspartate (R01397, EC 2.1.3.2). Catalysed by aspartate carbamoyltransferase catalytic subunit: Rleg_1391.
Step 3: N-Carbamoyl-L-aspartate <=> (S)-Dihydroorotate. (S)-Dihydroorotate + H2O <=> N-Carbamoyl-L-aspartate (R01993, EC 3.5.2.3). Catalysed by dihydroorotase: Rleg_0130, Rleg_1390, Rleg_5682, Rleg_6703.
Step 4: (S)-Dihydroorotate <=> Orotate. (S)-Dihydroorotate + Quinone <=> Orotate + Hydroquinone (R01868, EC 1.3.5.2). Catalysed by dihydroorotate dehydrogenase: Rleg_0222.
Step 5: Orotate + 5-Phospho-alpha-D-ribose 1-diphosphate <=> Orotidine 5'-phosphate. Orotidine 5'-phosphate + Diphosphate <=> Orotate + 5-Phospho-alpha-D-ribose 1-diphosphate (R01870, EC 2.4.2.10). Catalysed by orotate phosphoribosyltransferase: Rleg_0138.
Step 6: Orotidine 5'-phosphate <=> UMP. Orotidine 5'-phosphate <=> UMP + CO2 (R00965, EC 4.1.1.23). Catalysed by orotidine-5'-phosphate decarboxylase: Rleg_4588.

## Ubiquinone biosynthesis, prokaryotes, chorismate (+ polyprenyl-PP) => ubiquinol (module M00117, partly present)
Step 1: Chorismate <=> 4-Hydroxybenzoate. Reaction R01302. No gene is listed for this step.
Step 2: 4-Hydroxybenzoate + all-trans-Polyprenyl diphosphate <=> 4-Hydroxy-3-polyprenylbenzoate. all-trans-Polyprenyl diphosphate + 4-Hydroxybenzoate <=> 4-Hydroxy-3-polyprenylbenzoate + Diphosphate (R05000, EC 2.5.1.39). Catalysed by 4-hydroxybenzoate polyprenyltransferase: Rleg_0588.
Step 3: 4-Hydroxy-3-polyprenylbenzoate <=> 2-Polyprenylphenol. 2-Polyprenylphenol + CO2 <=> 4-Hydroxy-3-polyprenylbenzoate (R04985, EC 4.1.1.98). Catalysed by flavin prenyltransferase: Rleg_3995.
Step 4: 2-Polyprenylphenol <=> 2-Polyprenyl-6-hydroxyphenol. Reaction R08768. No gene is listed for this step.
Step 5: 2-Polyprenyl-6-hydroxyphenol <=> 2-Polyprenyl-6-methoxyphenol. 2-Polyprenyl-6-hydroxyphenol + S-Adenosyl-L-methionine <=> 2-Polyprenyl-6-methoxyphenol + S-Adenosyl-L-homocysteine (R08769, EC 2.1.1.222). Catalysed by 2-polyprenyl-6-hydroxyphenyl methylase / 3-demethylubiquinone-9 3-methyltransferase: Rleg_3819.
Step 6: 2-Polyprenyl-6-methoxyphenol <=> 2-Methoxy-6-all-trans-polyprenyl-1,4-benzoquinol. 2-Polyprenyl-6-methoxyphenol + Oxygen <=> 2-Methoxy-6-all-trans-polyprenyl-1,4-benzoquinol + H2O (R12658, EC 1.14.13.-). Catalysed by 2-octaprenyl-6-methoxyphenol hydroxylase: Rleg_1827, Rleg_4096.
Step 7: 2-Methoxy-6-all-trans-polyprenyl-1,4-benzoquinol <=> 5-Methoxy-2-methyl-3-(all-trans-polyprenyl)benzene-1,4-diol. S-Adenosyl-L-methionine + 2-Methoxy-6-all-trans-polyprenyl-1,4-benzoquinol <=> S-Adenosyl-L-homocysteine + 5-Methoxy-2-methyl-3-(all-trans-polyprenyl)benzene-1,4-diol (R09737, EC 2.1.1.201). Catalysed by demethylmenaquinone methyltransferase / 2-methoxy-6-polyprenyl-1,4-benzoquinol methylase: Rleg_4638.
Step 8: 5-Methoxy-2-methyl-3-(all-trans-polyprenyl)benzene-1,4-diol <=> 3-Demethylubiquinol. Reaction R12067. No gene is listed for this step.
Step 9: 3-Demethylubiquinol <=> Ubiquinol. S-Adenosyl-L-methionine + 3-Demethylubiquinol <=> S-Adenosyl-L-homocysteine + Ubiquinol (R12657, EC 2.1.1.64). Catalysed by 2-polyprenyl-6-hydroxyphenyl methylase / 3-demethylubiquinone-9 3-methyltransferase: Rleg_3819.

## Tyrosine degradation, tyrosine => homogentisate (module M00044, partly present)
Step 1: L-Tyrosine <=> 3-(4-Hydroxyphenyl)pyruvate. L-Tyrosine + 2-Oxoglutarate <=> 3-(4-Hydroxyphenyl)pyruvate + L-Glutamate (R00734, EC 2.6.1.1, 2.6.1.9). Catalysed by aspartate aminotransferase: Rleg_2997, Rleg_6368; aspartate aminotransferase: Rleg_4005; histidinol-phosphate aminotransferase: Rleg_1120, Rleg_3873, Rleg_4158.
Step 2: 3-(4-Hydroxyphenyl)pyruvate <=> Homogentisate. 3-(4-Hydroxyphenyl)pyruvate + Oxygen <=> Homogentisate + CO2 (R02521, EC 1.13.11.27). Catalysed by 4-hydroxyphenylpyruvate dioxygenase: Rleg_1510.
Step 3: Homogentisate <=> 4-Maleylacetoacetate. Homogentisate + Oxygen <=> 4-Maleylacetoacetate (R02519, EC 1.13.11.5). Catalysed by homogentisate 1,2-dioxygenase: Rleg_1511.
Step 4: 4-Maleylacetoacetate <=> 4-Fumarylacetoacetate (R03181, EC 5.2.1.2). Catalysed by maleylacetoacetate isomerase: Rleg_1513, Rleg_2272.
Step 5: 4-Fumarylacetoacetate <=> Acetoacetate + Fumarate. Acetoacetate + Fumarate <=> 4-Fumarylacetoacetate + H2O (R01364, EC 3.7.1.2). Catalysed by fumarylacetoacetate (FAA) hydrolase: Rleg_1512.

## Pyridoxal phosphate biosynthesis, erythrose-4P => pyridoxal-P (module M00124, partly present)
Step 1: D-Erythrose 4-phosphate <=> 4-Phospho-D-erythronate. Reaction R01825. No gene is listed for this step.
Step 2: 4-Phospho-D-erythronate <=> 2-Oxo-3-hydroxy-4-phosphobutanoate. Reaction R04210. No gene is listed for this step.
Step 3: 2-Oxo-3-hydroxy-4-phosphobutanoate <=> O-Phospho-4-hydroxy-L-threonine. O-Phospho-4-hydroxy-L-threonine + 2-Oxoglutarate <=> 2-Oxo-3-hydroxy-4-phosphobutanoate + L-Glutamate (R05085, EC 2.6.1.52). Catalysed by phosphoserine aminotransferase: Rleg_3487.
Step 4: O-Phospho-4-hydroxy-L-threonine <=> 2-Amino-3-oxo-4-phosphonooxybutyrate. O-Phospho-4-hydroxy-L-threonine + NAD+ <=> 2-Amino-3-oxo-4-phosphonooxybutyrate + NADH + H+ (R05681, EC 1.1.1.262). Catalysed by 4-hydroxythreonine-4-phosphate dehydrogenase: Rleg_1207.
Step 5: 2-Amino-3-oxo-4-phosphonooxybutyrate <=> 3-Amino-2-oxopropyl phosphate. 2-Amino-3-oxo-4-phosphonooxybutyrate <=> 3-Amino-2-oxopropyl phosphate + CO2 (R07406, EC 1.1.1.262). Catalysed by 4-hydroxythreonine-4-phosphate dehydrogenase: Rleg_1207.
Step 6: 3-Amino-2-oxopropyl phosphate <=> Pyridoxine phosphate. 3-Amino-2-oxopropyl phosphate + 1-Deoxy-D-xylulose 5-phosphate <=> Pyridoxine phosphate + Orthophosphate + 2 H2O (R05838, EC 2.6.99.2). Catalysed by pyridoxine 5-phosphate synthase: Rleg_2768.
Step 7: Pyridoxine phosphate <=> Pyridoxal phosphate. Pyridoxine phosphate + Oxygen <=> Hydrogen peroxide + Pyridoxal phosphate (R00278, EC 1.4.3.5). Catalysed by pyridoxamine 5'-phosphate oxidase: Rleg_0634, Rleg_0798.

## Betaine degradation, bacteria, betaine => pyruvate (module M00975, partly present)
Step 1: Betaine <=> N,N-Dimethylglycine. Betaine + NADH + H+ + Oxygen <=> N,N-Dimethylglycine + NAD+ + Formaldehyde + H2O (R13016, EC 1.14.13.251). Catalysed by glycine betaine monooxygenase A: Rleg_0597, Rleg_4845; glycine betaine monooxygenase B: Rleg_4844.
Step 2: N,N-Dimethylglycine <=> Sarcosine. Reaction R01564 or R01565 or R13028. No gene is listed for this step.
Step 3: Sarcosine <=> Glycine. Sarcosine + H2O + Oxygen <=> Glycine + Formaldehyde + Hydrogen peroxide (R00610, EC 1.5.3.1). Catalysed by sarcosine oxidase, subunit alpha: Rleg_3658; sarcosine oxidase, subunit beta: Rleg_3661; sarcosine oxidase, subunit delta: Rleg_3659; sarcosine oxidase, subunit gamma: Rleg_3657. Alternatively: Sarcosine + Tetrahydrofolate + Oxygen <=> Glycine + 5,10-Methylenetetrahydrofolate + Hydrogen peroxide (R12967, EC 1.5.3.24). Catalysed by sarcosine oxidase, subunit alpha: Rleg_3658; sarcosine oxidase, subunit beta: Rleg_3661; sarcosine oxidase, subunit delta: Rleg_3659; sarcosine oxidase, subunit gamma: Rleg_3657.
Step 4: Glycine <=> L-Serine. Reaction R00945 (Rleg_1266), as in step 1 of module M00140.
Step 5: L-Serine <=> Pyruvate. L-Serine <=> Pyruvate + Ammonia (R00220, EC 4.3.1.17, 4.3.1.19). Catalysed by L-serine dehydratase: Rleg_2062; threonine dehydratase: Rleg_0589, Rleg_1597, Rleg_3581, Rleg_5240; L-serine/L-threonine ammonia-lyase: Rleg_4223.

## Methylcitrate cycle (module M00982, partly present)
Step 1: Oxaloacetate + Propanoyl-CoA <=> 2-Methylcitrate. Reaction R00931. No gene is listed for this step.
Step 2: 2-Methylcitrate <=> 2-Methyl-trans-aconitate. Reaction R11263. No gene is listed for this step.
Step 3: 2-Methyl-trans-aconitate <=> (Z)-But-2-ene-1,2,3-tricarboxylate. Reaction R11264. No gene is listed for this step.
Step 4: (Z)-But-2-ene-1,2,3-tricarboxylate <=> (2S,3R)-3-Hydroxybutane-1,2,3-tricarboxylate. (2S,3R)-3-Hydroxybutane-1,2,3-tricarboxylate <=> (Z)-But-2-ene-1,2,3-tricarboxylate + H2O (R04425, EC 4.2.1.99). Catalysed by aconitate hydratase A / 2-methylisocitrate dehydratase: Rleg_4061.
Step 5: (2S,3R)-3-Hydroxybutane-1,2,3-tricarboxylate <=> Succinate. (2S,3R)-3-Hydroxybutane-1,2,3-tricarboxylate <=> Pyruvate + Succinate (R00409, EC 4.1.3.30). Catalysed by isocitrate/methylisocitrate lyase: Rleg_0405.
Step 6: Succinate <=> Fumarate. Reaction R02164 (Rleg_3978, Rleg_3977, Rleg_3980, Rleg_3979, Rleg_5819, Rleg_5889), as in step 8 of module M00009.
Step 7: Fumarate <=> (S)-Malate. Reaction R01082 (Rleg_2239, Rleg_2237), as in step 9 of module M00009.
Step 8: (S)-Malate <=> Oxaloacetate. Reaction R00342 (Rleg_3974), as in step 10 of module M00009.

## Pantothenate biosynthesis, valine/L-aspartate => pantothenate (module M00119, partly present)
Step 1: L-Valine <=> 3-Methyl-2-oxobutanoic acid. Reaction R01214 (Rleg_0951, Rleg_2742), as in step 5 of module M00019.
Step 2: 3-Methyl-2-oxobutanoic acid <=> 2-Dehydropantoate. 5,10-Methylenetetrahydrofolate + 3-Methyl-2-oxobutanoic acid + H2O <=> Tetrahydrofolate + 2-Dehydropantoate (R01226, EC 2.1.2.11). Catalysed by 3-methyl-2-oxobutanoate hydroxymethyltransferase: Rleg_4724, Rleg_7186.
Step 3: 2-Dehydropantoate <=> (R)-Pantoate. (R)-Pantoate + NADP+ <=> 2-Dehydropantoate + NADPH + H+ (R02472, EC 1.1.1.169). Catalysed by 2-dehydropantoate 2-reductase: Rleg_1471.
Step 4: New starting compound: L-Aspartate <=> beta-Alanine. Reaction R00489. No gene is listed for this step.
Step 5: (R)-Pantoate + beta-Alanine <=> Pantothenate. ATP + (R)-Pantoate + beta-Alanine <=> AMP + Diphosphate + Pantothenate (R02473, EC 6.3.2.1). Catalysed by pantoate--beta-alanine ligase: Rleg_4723.

## Purine degradation, xanthine => urea (module M00546, partly present)
Step 1: Xanthine <=> Urate. Reaction R02103 (Rleg_4658, Rleg_4659, Rleg_3133, Rleg_3135, Rleg_4660), as in step 7 of module M00958.
Step 2: Urate <=> 5-Hydroxyisourate. Urate + NADH + H+ + Oxygen <=> 5-Hydroxyisourate + NAD+ + H2O (R09514, EC 1.14.13.113). Catalysed by FAD-dependent urate hydroxylase: Rleg_0669.
Step 3: 5-Hydroxyisourate <=> 5-Hydroxy-2-oxo-4-ureido-2,5-dihydro-1H-imidazole-5-carboxylate. 5-Hydroxyisourate + H2O <=> 5-Hydroxy-2-oxo-4-ureido-2,5-dihydro-1H-imidazole-5-carboxylate (R06601, EC 3.5.2.17). Catalysed by 5-hydroxyisourate hydrolase: Rleg_3148.
Step 4: 5-Hydroxy-2-oxo-4-ureido-2,5-dihydro-1H-imidazole-5-carboxylate <=> (S)-Allantoin. Reaction R06604. No gene is listed for this step.
Step 5: (S)-Allantoin <=> Allantoate. (S)-Allantoin + H2O <=> Allantoate (R02425, EC 3.5.2.5). Catalysed by allantoinase: Rleg_4635; allantoinase: Rleg_3152.
Step 6: Allantoate <=> Urea. Reaction R02422. No gene is listed for this step.

## Proline metabolism (module M00972, partly present)
Step 1: L-Ornithine <=> L-Glutamate 5-semialdehyde. L-Ornithine + 2-Oxoglutarate <=> L-Glutamate 5-semialdehyde + L-Glutamate (R00667, EC 2.6.1.13). Catalysed by ornithine--oxo-acid transaminase: Rleg_3918.
Step 2: L-Glutamate 5-semialdehyde <=> (S)-1-Pyrroline-5-carboxylate. L-Glutamate 5-semialdehyde <=> (S)-1-Pyrroline-5-carboxylate + H2O (R03314). Non-enzymatic.
Step 3: (S)-1-Pyrroline-5-carboxylate <=> L-Proline. L-Proline + NAD+ <=> (S)-1-Pyrroline-5-carboxylate + NADH + H+ (R01248, EC 1.5.1.2). Catalysed by pyrroline-5-carboxylate reductase: Rleg_3018, Rleg_4785. Alternatively: Reaction R01251 (Rleg_3018, Rleg_4785), as in step 4 of module M00015.
Step 4: L-Proline <=> (S)-1-Pyrroline-5-carboxylate. Reaction R01253 (Rleg_4858), as in step 1 of module M00970.

## GDP-D-Rha4N biosynthesis, Fru-6P => GDP-D-Rha4N (module M01006, partly present)
Step 1: D-Fructose 6-phosphate <=> D-Mannose 6-phosphate. Reaction R00772. No gene is listed for this step.
Step 2: D-Mannose 6-phosphate <=> D-Mannose 1-phosphate (R01818, EC 5.4.2.8). Catalysed by phosphomannomutase: Rleg_3242.
Step 3: D-Mannose 1-phosphate <=> GDP-mannose. GTP + D-Mannose 1-phosphate <=> Diphosphate + GDP-mannose (R00885, EC 2.7.7.13). Catalysed by mannose-1-phosphate guanylyltransferase: Rleg_3243.
Step 4: GDP-mannose <=> GDP-4-dehydro-6-deoxy-D-mannose. Reaction R00888 (Rleg_0439, Rleg_6237), as in step 1 of module M01016.
Step 5: GDP-4-dehydro-6-deoxy-D-mannose <=> GDP-4-amino-4,6-dideoxy-alpha-D-mannose. GDP-4-amino-4,6-dideoxy-alpha-D-mannose + 2-Oxoglutarate <=> GDP-4-dehydro-6-deoxy-D-mannose + L-Glutamate (R10460, EC 2.6.1.102). Catalysed by perosamine synthetase: Rleg_4504, Rleg_4947.

## Phenylalanine biosynthesis, chorismate => phenylpyruvate => phenylalanine (module M00024, partly present)
Step 1: Chorismate <=> Prephenate (R01715, EC 5.4.99.5). Catalysed by chorismate mutase: Rleg_0026, Rleg_4074.
Step 2: Prephenate <=> Phenylpyruvate. Prephenate <=> Phenylpyruvate + H2O + CO2 (R01373, EC 4.2.1.51). Catalysed by prephenate dehydratase: Rleg_4403.
Step 3: Phenylpyruvate <=> L-Phenylalanine. L-Phenylalanine + 2-Oxoglutarate <=> Phenylpyruvate + L-Glutamate (R00694, EC 2.6.1.1, 2.6.1.9). Catalysed by aspartate aminotransferase: Rleg_2997, Rleg_6368; aspartate aminotransferase: Rleg_4005; histidinol-phosphate aminotransferase: Rleg_1120, Rleg_3873, Rleg_4158.

## GABA (gamma-Aminobutyrate) shunt (module M00027, partly present)
Step 1: L-Glutamate <=> 4-Aminobutanoate. Reaction R00261. No gene is listed for this step.
Step 2: 4-Aminobutanoate <=> Succinate semialdehyde. 4-Aminobutanoate + 2-Oxoglutarate <=> Succinate semialdehyde + L-Glutamate (R01648, EC 2.6.1.19). Catalysed by 4-aminobutyrate aminotransferase: Rleg_4356.
Step 3: Succinate semialdehyde <=> Succinate. Succinate semialdehyde + NAD+ + H2O <=> Succinate + NADH + H+ (R00713, EC 1.2.1.16). Catalysed by succinate-semialdehyde dehydrogenase / glutarate-semialdehyde dehydrogenase: Rleg_4355, Rleg_4999, Rleg_5024, Rleg_6540. Alternatively: Succinate semialdehyde + NADP+ + H2O <=> Succinate + NADPH + H+ (R00714, EC 1.2.1.16, 1.2.1.79). Catalysed by succinate-semialdehyde dehydrogenase / glutarate-semialdehyde dehydrogenase: Rleg_4355, Rleg_4999, Rleg_5024, Rleg_6540.

## Methionine degradation (module M00035, partly present)
Step 1: L-Methionine <=> S-Adenosyl-L-methionine. Orthophosphate + Diphosphate + S-Adenosyl-L-methionine <=> ATP + L-Methionine + H2O (R00177, EC 2.5.1.6). Catalysed by S-adenosylmethionine synthetase: Rleg_0015.
Step 2: S-Adenosyl-L-methionine <=> S-Adenosyl-L-homocysteine. S-Adenosyl-L-methionine + DNA cytosine <=> S-Adenosyl-L-homocysteine + 5-Methylcytosine in DNA (R04858, EC 2.1.1.37). Catalysed by DNA (cytosine-5)-methyltransferase 1: Rleg_1568, Rleg_7069.
Step 3: S-Adenosyl-L-homocysteine <=> L-Homocysteine. S-Adenosyl-L-homocysteine + H2O <=> Adenosine + L-Homocysteine (R00192, EC 3.13.2.1). Catalysed by adenosylhomocysteinase: Rleg_0490, Rleg_4291.
Step 4: L-Serine + L-Homocysteine <=> L-Cystathionine. Reaction R01290. No gene is listed for this step.

## GABA biosynthesis, prokaryotes, putrescine => GABA (module M00136, partly present)
Step 1: Putrescine <=> gamma-L-Glutamylputrescine. Reaction R07414. No gene is listed for this step.
Step 2: gamma-L-Glutamylputrescine <=> gamma-Glutamyl-gamma-aminobutyraldehyde. gamma-L-Glutamylputrescine + H2O + Oxygen <=> gamma-Glutamyl-gamma-aminobutyraldehyde + Ammonia + Hydrogen peroxide (R07415, EC 1.4.3.-). Catalysed by gamma-glutamylputrescine oxidase: Rleg_0396.
Step 3: gamma-Glutamyl-gamma-aminobutyraldehyde <=> 4-(L-gamma-Glutamylamino)butanoate. gamma-Glutamyl-gamma-aminobutyraldehyde + NAD+ + H2O <=> 4-(L-gamma-Glutamylamino)butanoate + NADH + H+ (R07417, EC 1.2.1.99). Catalysed by 4-(gamma-glutamylamino)butanal dehydrogenase: Rleg_4835. Alternatively: gamma-Glutamyl-gamma-aminobutyraldehyde + NADP+ + H2O <=> 4-(L-gamma-Glutamylamino)butanoate + NADPH + H+ (R07418, EC 1.2.1.99). Catalysed by 4-(gamma-glutamylamino)butanal dehydrogenase: Rleg_4835.
Step 4: 4-(L-gamma-Glutamylamino)butanoate <=> 4-Aminobutanoate. Reaction R07419. No gene is listed for this step.

## CMP-KDO biosynthesis, ribulose-5P => CMP-KDO (module M00063, partly present)
Step 1: D-Ribulose 5-phosphate <=> D-Arabinose 5-phosphate. D-Arabinose 5-phosphate <=> D-Ribulose 5-phosphate (R01530, EC 5.3.1.13). Catalysed by arabinose-5-phosphate isomerase: Rleg_3609.
Step 2: D-Arabinose 5-phosphate <=> 3-Deoxy-D-manno-octulosonate 8-phosphate. 3-Deoxy-D-manno-octulosonate 8-phosphate + Orthophosphate <=> Phosphoenolpyruvate + D-Arabinose 5-phosphate + H2O (R03254, EC 2.5.1.55). Catalysed by 2-dehydro-3-deoxyphosphooctonate aldolase (KDO 8-P synthase): Rleg_1793.
Step 3: 3-Deoxy-D-manno-octulosonate 8-phosphate <=> 3-Deoxy-D-manno-octulosonate. Reaction R03350. No gene is listed for this step.
Step 4: 3-Deoxy-D-manno-octulosonate <=> CMP-3-deoxy-D-manno-octulosonate. CTP + 3-Deoxy-D-manno-octulosonate <=> Diphosphate + CMP-3-deoxy-D-manno-octulosonate (R03351, EC 2.7.7.38). Catalysed by 3-deoxy-manno-octulosonate cytidylyltransferase (CMP-KDO synthetase): Rleg_4404.

## Isoleucine biosynthesis, pyruvate => 2-oxobutanoate (module M00535, partly present)
Step 1: Pyruvate <=> (R)-2-Methylmalate. Reaction R07399. No gene is listed for this step.
Step 2: (R)-2-Methylmalate <=> 2-Methylmaleate. (R)-2-Methylmalate <=> 2-Methylmaleate + H2O (R03896, EC 4.2.1.35). Catalysed by 3-isopropylmalate/(R)-2-methylmalate dehydratase large subunit: Rleg_4084; 3-isopropylmalate/(R)-2-methylmalate dehydratase small subunit: Rleg_4222.
Step 3: 2-Methylmaleate <=> D-erythro-3-Methylmalate. 2-Methylmaleate + H2O <=> D-erythro-3-Methylmalate (R03898, EC 4.2.1.35). Catalysed by 3-isopropylmalate/(R)-2-methylmalate dehydratase large subunit: Rleg_4084; 3-isopropylmalate/(R)-2-methylmalate dehydratase small subunit: Rleg_4222.
Step 4: D-erythro-3-Methylmalate <=> 2-Oxobutanoate. 2-Oxobutanoate + CO2 + NADH + H+ <=> D-erythro-3-Methylmalate + NAD+ (R00994, EC 1.1.1.85). Catalysed by 3-isopropylmalate dehydrogenase: Rleg_4224.

## Ketone body biosynthesis, acetyl-CoA => acetoacetate/3-hydroxybutyrate/acetone (module M00088, partly present)
Step 1: Acetyl-CoA <=> Acetoacetyl-CoA. Reaction R00238 (Rleg_0242, Rleg_4150, Rleg_4736, Rleg_6505), as in step 28 of module M00087.
Step 2: Acetoacetyl-CoA + Acetyl-CoA <=> (S)-3-Hydroxy-3-methylglutaryl-CoA. Reaction R01978. No gene is listed for this step.
Step 3: (S)-3-Hydroxy-3-methylglutaryl-CoA <=> Acetoacetate + Acetyl-CoA. Reaction R01360. No gene is listed for this step.
Step 4: Acetoacetate <=> (R)-3-Hydroxybutanoate. (R)-3-Hydroxybutanoate + NAD+ <=> Acetoacetate + NADH + H+ (R01361, EC 1.1.1.30). Catalysed by 3-hydroxybutyrate dehydrogenase: Rleg_3132, Rleg_6202.
Step 5: From the product of step 3: Acetoacetate <=> Acetone. Acetoacetate <=> Acetone + CO2 (R01366, EC 4.1.1.4). Catalysed by acetoacetate decarboxylase: Rleg_6203.

## Hydroxyproline degradation, trans-4-hydroxy-L-proline => 2-oxoglutarate (module M00948, partly present)
Step 1: Hydroxyproline <=> cis-4-Hydroxy-D-proline (R03296, EC 5.1.1.8). Catalysed by 4-hydroxyproline epimerase: Rleg_4841.
Step 2: cis-4-Hydroxy-D-proline <=> 1-Pyrroline-4-hydroxy-2-carboxylate. Reaction R11428. No gene is listed for this step.
Step 3: 1-Pyrroline-4-hydroxy-2-carboxylate <=> 2,5-Dioxopentanoate. 1-Pyrroline-4-hydroxy-2-carboxylate + H2O <=> 2,5-Dioxopentanoate + Ammonia (R02280, EC 3.5.4.22). Catalysed by 1-pyrroline-4-hydroxy-2-carboxylate deaminase: Rleg_6523.
Step 4: 2,5-Dioxopentanoate <=> 2-Oxoglutarate. 2,5-Dioxopentanoate + NADP+ + H2O <=> 2-Oxoglutarate + NADPH + H+ (R00264, EC 1.2.1.26, 1.2.1.3). Catalysed by aldehyde dehydrogenase (NAD+): Rleg_2281, Rleg_5026; 2,5-dioxopentanoate dehydrogenase: Rleg_5346, Rleg_6846.

## CDP-Tyv biosynthesis, Glc-1P => CDP-Par => CDP-Tyv (module M01029, partly present)
Step 1: D-Glucose 1-phosphate <=> CDP-glucose. CTP + D-Glucose 1-phosphate <=> Diphosphate + CDP-glucose (R00956, EC 2.7.7.33). Catalysed by glucose-1-phosphate cytidylyltransferase: Rleg_4511.
Step 2: CDP-glucose <=> CDP-4-dehydro-6-deoxy-D-glucose. CDP-glucose <=> CDP-4-dehydro-6-deoxy-D-glucose + H2O (R02426, EC 4.2.1.45). Catalysed by CDP-glucose 4,6-dehydratase: Rleg_4510.
Step 3: CDP-4-dehydro-6-deoxy-D-glucose <=> CDP-4-dehydro-3,6-dideoxy-D-glucose. Reaction R03391 or R03392. No gene is listed for this step.
Step 4: CDP-4-dehydro-3,6-dideoxy-D-glucose <=> CDP-3,6-dideoxy-D-glucose. Reaction R04265. No gene is listed for this step.
Step 5: CDP-3,6-dideoxy-D-glucose <=> CDP-3,6-dideoxy-D-mannose (R04266, EC 5.1.3.10). Catalysed by CDP-paratose 2-epimerase: Rleg_5580.

## UDP-MurNAc biosynthesis, anhMurNAc => UDP-MurNAc (module M00996, partly present)
Step 1: 1,6-Anhydro-N-acetyl-beta-muramate <=> N-Acetylmuramic acid 6-phosphate. ATP + 1,6-Anhydro-N-acetyl-beta-muramate + H2O <=> ADP + N-Acetylmuramic acid 6-phosphate (R12755, EC 2.7.1.170). Catalysed by anhydro-N-acetylmuramic acid kinase: Rleg_2112.
Step 2: N-Acetylmuramic acid 6-phosphate <=> N-Acetylmuramate. Reaction R11785. No gene is listed for this step.
Step 3: N-Acetylmuramate <=> N-Acetylmuramic acid alpha-1-phosphate. N-Acetylmuramate + ATP <=> N-Acetylmuramic acid alpha-1-phosphate + ADP (R11024, EC 2.7.1.221). Catalysed by N-acetylmuramate 1-kinase: Rleg_4289.
Step 4: N-Acetylmuramic acid alpha-1-phosphate <=> UDP-N-acetylmuramate. N-Acetylmuramic acid alpha-1-phosphate + UTP <=> UDP-N-acetylmuramate + Diphosphate (R11025, EC 2.7.7.99). Catalysed by N-acetyl-alpha-D-muramate 1-phosphate uridylyltransferase: Rleg_4288.

## C10-C20 isoprenoid biosynthesis, bacteria (module M00364, partly present)
Step 1: Dimethylallyl diphosphate + Isopentenyl diphosphate <=> Geranyl diphosphate. Dimethylallyl diphosphate + Isopentenyl diphosphate <=> Diphosphate + Geranyl diphosphate (R01658, EC 2.5.1.1). Catalysed by farnesyl diphosphate synthase: Rleg_4157.
Step 2: Geranyl diphosphate + Isopentenyl diphosphate <=> trans,trans-Farnesyl diphosphate. Geranyl diphosphate + Isopentenyl diphosphate <=> Diphosphate + trans,trans-Farnesyl diphosphate (R02003, EC 2.5.1.10). Catalysed by farnesyl diphosphate synthase: Rleg_4157.
Step 3: trans,trans-Farnesyl diphosphate + Isopentenyl diphosphate <=> Geranylgeranyl diphosphate. Reaction R02061. No gene is listed for this step.

## GABA biosynthesis, eukaryotes, putrescine => GABA (module M00135, partly present)
Step 1: Putrescine <=> N-Acetylputrescine. Reaction R01156. No gene is listed for this step.
Step 2: N-Acetylputrescine <=> N4-Acetylaminobutanal. N-Acetylputrescine + H2O + Oxygen <=> N4-Acetylaminobutanal + Ammonia + Hydrogen peroxide (R04025, EC 1.4.3.4). Catalysed by monoamine oxidase: Rleg_5306, Rleg_6595.
Step 3: N4-Acetylaminobutanal <=> 4-Acetamidobutanoate. N4-Acetylaminobutanal + NAD+ + H2O <=> 4-Acetamidobutanoate + NADH + H+ (R05050, EC 1.2.1.3). Catalysed by aldehyde dehydrogenase (NAD+): Rleg_2281, Rleg_5026.
Step 4: 4-Acetamidobutanoate <=> 4-Aminobutanoate. Reaction R01987. No gene is listed for this step.

## Further reactions
* 3-Hydroxypropionyl-CoA <=> Propenoyl-CoA. 3-Hydroxypropionyl-CoA <=> Propenoyl-CoA + H2O (R03045, EC 4.2.1.17). Catalysed by enoyl-CoA hydratase: Rleg_4640; 3-hydroxyacyl-CoA dehydrogenase / enoyl-CoA hydratase / 3-hydroxybutyryl-CoA epimerase: Rleg_0244.
* Catechol <=> 2-Hydroxymuconate semialdehyde. Catechol + Oxygen <=> 2-Hydroxymuconate semialdehyde (R00816, EC 1.13.11.2). Catalysed by catechol 2,3-dioxygenase: Rleg_5525; catechol 2,3-dioxygenase: Rleg_0993.
* 2-Hydroxymuconate <=> gamma-Oxalocrotonate (R03966, EC 5.3.2.6). Catalysed by 4-oxalocrotonate tautomerase: Rleg_6827.
* 4-Methylcatechol <=> 2-Hydroxy-5-methyl-cis,cis-muconic semialdehyde. 4-Methylcatechol + Oxygen <=> 2-Hydroxy-5-methyl-cis,cis-muconic semialdehyde (R05295, EC 1.13.11.2). Catalysed by catechol 2,3-dioxygenase: Rleg_5525; catechol 2,3-dioxygenase: Rleg_0993.
* 2-Hydroxy-5-methyl-cis,cis-muconate <=> 2-Oxo-5-methyl-cis-muconate (R05389, EC 5.3.2.6). Catalysed by 4-oxalocrotonate tautomerase: Rleg_6827.
* Pyruvate <=> Oxaloacetate. ATP + Pyruvate + HCO3- <=> ADP + Orthophosphate + Oxaloacetate (R00344, EC 6.4.1.1). Catalysed by pyruvate carboxylase: Rleg_4167.
* Acetoacetyl-CoA <=> (R)-3-Hydroxybutanoyl-CoA. (R)-3-Hydroxybutanoyl-CoA + NADP+ <=> Acetoacetyl-CoA + NADPH + H+ (R01977, EC 1.1.1.36). Catalysed by acetoacetyl-CoA reductase: Rleg_4149.
* (2S)-Ethylmalonyl-CoA <=> (2R)-Ethylmalonyl-CoA (R09979, EC 5.1.99.1). Catalysed by methylmalonyl-CoA/ethylmalonyl-CoA epimerase: Rleg_1369.
* 2-Oxoglutarate <=> L-Glutamate. L-Glutamate + NADP+ + H2O <=> 2-Oxoglutarate + Ammonia + NADPH + H+ (R00248, EC 1.4.1.13). Catalysed by glutamate synthase (NADPH) large chain: Rleg_3616; glutamate synthase (NADPH) small chain: Rleg_3615.
* 5'-Methylthioadenosine <=> 5-Methylthio-D-ribose. 5'-Methylthioadenosine + H2O <=> Adenine + 5-Methylthio-D-ribose (R01401, EC 3.2.2.9). Catalysed by adenosylhomocysteine nucleosidase: Rleg_4572.
